One subsystem of Lactobacillus aviarius strain UMNLAv1 (Tjmoutinho/Lactobacillus), a genome-scale metabolic model of Ligilactobacillus aviarius: 3 reactions and 4 genes.
The model file names no subsystems; reactions are grouped by the subsystem or pathway that their identifiers have in BiGG, VMH, KEGG or MetaCyc, so a group may be only a fragment of its pathway.

- H2O + Inositol 3-phosphate → Phosphate + L-Inositol in the cytosol. 1D-myo-Inositol 3-phosphate phosphohydrolase (EC 3.1.3.25), encoded by 1606__SBML_DOT5SBML_DOT__peg_._893.
- ATP + Streptomycin ⇌ ADP + Streptomycin 6-phosphate in the cytosol. ATP:streptomycin 6-phosphotransferase (EC 2.7.1.72), encoded by 1606__SBML_DOT5SBML_DOT__peg_._1098 or 1606__SBML_DOT5SBML_DOT__peg_._1529.
- ATP + D-Glucose ⇌ ADP + H+ + D-glucose-6-phosphate in the cytosol. ATP:D-glucose 6-phosphotransferase (EC 2.7.1.1, 2.7.1.2), encoded by 1606__SBML_DOT5SBML_DOT__peg_._1467.

Genes: 1606__SBML_DOT5SBML_DOT__peg_._893, 1606__SBML_DOT5SBML_DOT__peg_._1098, 1606__SBML_DOT5SBML_DOT__peg_._1529, 1606__SBML_DOT5SBML_DOT__peg_._1467

Subsystem: Streptomycin biosynthesis